Fatty acid oxidation in Anaerococcus prevotii DSM 20548
Subsystem of AGORA 1.03 Anaerococcus prevotii DSM 20548, a genome-scale metabolic model of Anaerococcus prevotii DSM 20548. It holds 6 reactions and 1 gene.

1. acetyl-CoA C-acyltransferase (butanoyl-CoA) (r), EC 2.3.1.16, 2.3.1.9
   Acetyl-CoA + Butanoyl-CoA ⇌ 3-Oxohexanoyl-CoA + Coenzyme A  (cytosol)
   Genes: g.2043.peg.633 or g.2043.peg.633

2. acetyl-CoA C-acyltransferase (hexanoyl-CoA) (r), EC 2.3.1.9
   Acetyl-CoA + Hexanoyl-CoA (n-C6:0CoA) ⇌ 3-Oxooctanoyl-CoA + Coenzyme A  (cytosol)
   Genes: g.2043.peg.633

3. acetyl-CoA C-acyltransferase (octanoyl-CoA) (r), EC 2.3.1.16, 2.3.1.9
   Acetyl-CoA + Octanoyl-CoA (n-C8:0CoA) ⇌ 3-Oxodecanoyl-CoA + Coenzyme A  (cytosol)
   Genes: g.2043.peg.633

4. acetyl-CoA C-acyltransferase (decanoyl-CoA) (r), EC 2.3.1.9
   Acetyl-CoA + Decanoyl-CoA (n-C10:0CoA) ⇌ 3-Oxododecanoyl-CoA + Coenzyme A  (cytosol)
   Genes: g.2043.peg.633

5. acetyl-CoA C-acyltransferase (dodecanoyl-CoA) (r), EC 2.3.1.16, 2.3.1.9
   Acetyl-CoA + Dodecanoyl-CoA (n-C12:0CoA) ⇌ 3-Oxotetradecanoyl-CoA + Coenzyme A  (cytosol)
   Genes: g.2043.peg.633

6. acetyl-CoA C-acyltransferase (tetradecanoyl-CoA) (r), EC 2.3.1.155, 2.3.1.16, 2.3.1.9
   Acetyl-CoA + Tetradecanoyl-CoA (n-C14:0CoA) ⇌ 3-oxopalmitoyl-CoA(4-) + Coenzyme A  (cytosol)
   Genes: g.2043.peg.633